Fatty acid biosynthesis in an organism or community that the file does not name
Subsystem of model_iRV930 (hongzhonglu/AlphaGEM), a genome-scale metabolic model of an organism or community that the file does not name. It holds 51 reactions and 12 genes.

1. (3R)-3-Hydroxydecanoyl-[acyl-carrierprotein]<=>trans-Dec-2-enoyl-[acp]+H2O (R04535_C25__cyto), EC 2.3.1.85, 2.3.1.86, 4.2.1.59
   (3R)-3-Hydroxydecanoyl-[acyl-carrier protein] ⇌ trans-Dec-2-enoyl-[acp] + H2O  (CYTOPLASM)
   Genes: FAS1 [CAALFM_C500190CA] or FAS2 [CAALFM_C304830CA] or FAS1 [CAALFM_C500190CA]
   KEGG R04535

2. Decanoyl-[acp]+NAD+=>trans-Dec-2-enoyl-[acp]+NADH+H+ (R04961_C25__cyto), EC 1.3.1.9
   trans-Dec-2-enoyl-[acp] + NADH + H+ → NAD+ + Decanoyl-[acp]  (CYTOPLASM)
   Genes: FAS1 [CAALFM_C500190CA]
   KEGG R04961

3. Decanoyl-[acp]+Malonyl-[acyl-carrierprotein]=>3-Oxododecanoyl-[acp]+CO2+Acyl-carrierprotein (R04963_C25__cyto), EC 2.3.1.179, 2.3.1.41, 2.3.1.85, 2.3.1.86
   Malonyl-[acyl-carrier protein] + H+ + Decanoyl-[acp] → 3-Oxododecanoyl-[acp] + Acyl-carrier protein + CO2  (CYTOPLASM)
   Genes: FAS1 [CAALFM_C500190CA] or CEM1 [CAALFM_C305070WA] or FAS2 [CAALFM_C304830CA] or FAS2 [CAALFM_C304830CA]
   KEGG R04963

4. Hexadecenoyl-[acyl-carrierprotein]+H2O<=>Acyl-carrierprotein+(9Z)-Hexadecenoicacid (R08162_C25__cyto), EC 3.1.2.14
   Hexadecenoyl-[acyl-carrier protein] + H2O ⇌ Acyl-carrier protein + (9Z)-Hexadecenoic acid  (CYTOPLASM)
   Genes: FAS1 [CAALFM_C500190CA]
   KEGG R08162

5. Oleoyl-[acyl-carrierprotein]+H2O<=>Acyl-carrierprotein+(9Z)-Octadecenoicacid (R02814_C25__cyto), EC 3.1.2.14
   Oleoyl-[acyl-carrier protein] + H2O ⇌ Acyl-carrier protein + (9Z)-Octadecenoic acid  (CYTOPLASM)
   Genes: FAS1 [CAALFM_C500190CA]
   KEGG R02814

6. Tetradecanoyl-[acp]+H2O<=>Acyl-carrierprotein+Tetradecanoicacid (R08159_C25__cyto), EC 3.1.2.14
   Tetradecanoyl-[acp] + H2O ⇌ Acyl-carrier protein + Tetradecanoic acid  (CYTOPLASM)
   Genes: FAS1 [CAALFM_C500190CA]
   KEGG R08159

7. Malonyl-CoA+Acyl-carrierprotein<=>CoA+Malonyl-[acyl-carrierprotein] (R01626_C25__cyto), EC 2.3.1.85, 2.3.1.86
   Acyl-carrier protein + Malonyl-CoA ⇌ CoA + Malonyl-[acyl-carrier protein] + H+  (CYTOPLASM)
   Genes: FAS2 [CAALFM_C304830CA] or FAS1 [CAALFM_C500190CA]
   KEGG R01626

8. Dodecanoyl-[acyl-carrierprotein]+Malonyl-[acyl-carrierprotein]=>3-Oxotetradecanoyl-[acp]+CO2+Acyl-carrierprotein (R04726_C25__cyto), EC 2.3.1.179, 2.3.1.41, 2.3.1.85, 2.3.1.86
   Malonyl-[acyl-carrier protein] + H+ + Dodecanoyl-[acyl-carrier protein] → 3-Oxotetradecanoyl-[acp] + Acyl-carrier protein + CO2  (CYTOPLASM)
   Genes: FAS1 [CAALFM_C500190CA] or FAS2 [CAALFM_C304830CA] or FAS2 [CAALFM_C304830CA] or CEM1 [CAALFM_C305070WA]
   KEGG R04726

9. Hexadecanoyl-[acp]+Malonyl-[acyl-carrierprotein]<=>3-Oxostearoyl-[acp]+Acyl-carrierprotein+CO2 (R07762_C25__cyto), EC 2.3.1.179, 2.3.1.41
   Hexadecanoyl-[acp] + Malonyl-[acyl-carrier protein] + H+ ⇌ 3-Oxostearoyl-[acp] + Acyl-carrier protein + CO2  (CYTOPLASM)
   Genes: CEM1 [CAALFM_C305070WA] or FAS2 [CAALFM_C304830CA]
   KEGG R07762

10. Octadecanoyl-[acyl-carrierprotein]+H2O<=>Acyl-carrierprotein+Octadecanoicacid (R08163_C25__cyto), EC 3.1.2.14
   Octadecanoyl-[acyl-carrier protein] + H2O ⇌ Acyl-carrier protein + Octadecanoic acid  (CYTOPLASM)
   Genes: FAS1 [CAALFM_C500190CA]
   KEGG R08163

11. Acetyl-CoA+Acyl-carrierprotein<=>CoA+Acetyl-[acyl-carrierprotein] (R01624_C25__cyto), EC 2.3.1.38, 2.3.1.85, 2.3.1.86
   Acetyl-CoA + Acyl-carrier protein ⇌ Acetyl-[acyl-carrier protein] + CoA  (CYTOPLASM)
   Genes: FAS2 [CAALFM_C304830CA] or FAS1 [CAALFM_C500190CA] or FAS1 [CAALFM_C500190CA]
   KEGG R01624

12. Acetyl-[acyl-carrierprotein]+Malonyl-[acyl-carrierprotein]=>Acetoacetyl-[acp]+CO2+Acyl-carrierprotein (R04355_C25__cyto), EC 2.3.1.179, 2.3.1.41, 2.3.1.85, 2.3.1.86
   Acetyl-[acyl-carrier protein] + Malonyl-[acyl-carrier protein] + H+ → Acyl-carrier protein + Acetoacetyl-[acp] + CO2  (CYTOPLASM)
   Genes: FAS1 [CAALFM_C500190CA] or FAS2 [CAALFM_C304830CA] or FAS2 [CAALFM_C304830CA] or CEM1 [CAALFM_C305070WA]
   KEGG R04355

13. Hexadecanoyl-[acp]+CoA<=>Palmitoyl-CoA+Acyl-carrierprotein (R10700_C25__cyto), EC 2.3.1.86
   Hexadecanoyl-[acp] + CoA ⇌ Acyl-carrier protein + Palmitoyl-CoA  (CYTOPLASM)
   Genes: FAS1 [CAALFM_C500190CA] or FAS2 [CAALFM_C304830CA]
   KEGG R10700

14. Hexadecanoyl-[acp]+H2O<=>Acyl-carrierprotein+Hexadecanoicacid (R01706_C25__cyto), EC 2.3.1.85, 3.1.2.14
   Hexadecanoyl-[acp] + H2O ⇌ Acyl-carrier protein + Hexadecanoic acid  (CYTOPLASM)
   Genes: FAS1 [CAALFM_C500190CA]
   KEGG R01706

15. ATP+Hexadecanoicacid+CoA=>AMP+Palmitoyl-CoA+Diphosphate (R01280_C25__cyto), EC 6.2.1.3
   CoA + ATP + Hexadecanoic acid → AMP + Palmitoyl-CoA + Diphosphate  (CYTOPLASM)
   Genes: FAA2-1 [CAALFM_C206070WA] or FAA2-3 [CAALFM_C704180WA] or FAA2 [CAALFM_C305980CA] or FAA4 [CAALFM_CR10160WA] or FAA21 [CAALFM_C302810CA]
   KEGG R01280

16. (3R)-3-Hydroxybutanoyl-[acyl-carrierprotein]+NADP+<=>Acetoacetyl-[acp]+NADPH+H+ (R04533_C25__cyto), EC 1.1.1.100, 2.3.1.85, 2.3.1.86
   (3R)-3-Hydroxybutanoyl-[acyl-carrier protein] + NADP+ ⇌ NADPH + Acetoacetyl-[acp] + H+  (CYTOPLASM)
   Genes: FAS1 [CAALFM_C500190CA] or CAALFM_C104460CA or FAS2 [CAALFM_C304830CA] or FAS2 [CAALFM_C304830CA]
   KEGG R04533

17. 3-Oxostearoyl-[acp]+NADPH+H+<=>(R)-3-Hydroxyoctadecanoyl-[acp]+NADP+ (R07763_C25__cyto), EC 1.1.1.100
   3-Oxostearoyl-[acp] + NADPH + H+ ⇌ (R)-3-Hydroxyoctadecanoyl-[acp] + NADP+  (CYTOPLASM)
   Genes: FAS2 [CAALFM_C304830CA] or CAALFM_C104460CA
   KEGG R07763

18. (R)-3-Hydroxyoctadecanoyl-[acp]<=>(2E)-Octadecenoyl-[acp]+H2O (R07764_C25__cyto), EC 4.2.1.59
   (R)-3-Hydroxyoctadecanoyl-[acp] ⇌ (2E)-Octadecenoyl-[acp] + H2O  (CYTOPLASM)
   Genes: FAS1 [CAALFM_C500190CA]
   KEGG R07764

19. (2E)-Octadecenoyl-[acp]+NADH+H+<=>Octadecanoyl-[acyl-carrierprotein]+NAD+ (R07765_C25__cyto), EC 1.3.1.9
   NADH + H+ + (2E)-Octadecenoyl-[acp] ⇌ Octadecanoyl-[acyl-carrier protein] + NAD+  (CYTOPLASM)
   Genes: FAS1 [CAALFM_C500190CA]
   KEGG R07765

20. Octadecanoyl-[acyl-carrierprotein]+2Reducedferredoxin+Oxygen+2H+<=>Oleoyl-[acyl-carrierprotein]+2Oxidizedferredoxin+2H2O (R03370_C25__cyto), EC 1.14.19.2
   2 Reduced ferredoxin + Oxygen + Octadecanoyl-[acyl-carrier protein] + 2 H+ ⇌ Oleoyl-[acyl-carrier protein] + 2 H2O + 2 Oxidized ferredoxin  (CYTOPLASM)
   KEGG R03370

21. Hexadecanoyl-[acp]+2Reducedferredoxin+Oxygen+2H+<=>Hexadecenoyl-[acyl-carrierprotein]+2Oxidizedferredoxin+2H2O (R08161_C25__cyto), EC 1.14.19.2
   2 Reduced ferredoxin + Oxygen + Hexadecanoyl-[acp] + 2 H+ ⇌ Hexadecenoyl-[acyl-carrier protein] + 2 H2O + 2 Oxidized ferredoxin  (CYTOPLASM)
   KEGG R08161

22. (3R)-3-Hydroxytetradecanoyl-[acyl-carrierprotein]+NADP+<=>3-Oxotetradecanoyl-[acp]+NADPH+H+ (R04566_C25__cyto), EC 1.1.1.100, 2.3.1.85, 2.3.1.86
   (3R)-3-Hydroxytetradecanoyl-[acyl-carrier protein] + NADP+ ⇌ 3-Oxotetradecanoyl-[acp] + NADPH + H+  (CYTOPLASM)
   Genes: CAALFM_C104460CA or FAS1 [CAALFM_C500190CA] or FAS2 [CAALFM_C304830CA] or FAS2 [CAALFM_C304830CA]
   KEGG R04566

23. Hexanoyl-[acp]+Malonyl-[acyl-carrierprotein]=>3-Oxooctanoyl-[acp]+CO2+Acyl-carrierprotein (R04957_C25__cyto), EC 2.3.1.179, 2.3.1.41, 2.3.1.85, 2.3.1.86
   Hexanoyl-[acp] + Malonyl-[acyl-carrier protein] + H+ → 3-Oxooctanoyl-[acp] + Acyl-carrier protein + CO2  (CYTOPLASM)
   Genes: FAS2 [CAALFM_C304830CA] or FAS2 [CAALFM_C304830CA] or FAS1 [CAALFM_C500190CA] or CEM1 [CAALFM_C305070WA]
   KEGG R04957

24. (3R)-3-Hydroxyoctanoyl-[acyl-carrierprotein]+NADP+<=>3-Oxooctanoyl-[acp]+NADPH+H+ (R04536_C25__cyto), EC 1.1.1.100, 2.3.1.85, 2.3.1.86
   (3R)-3-Hydroxyoctanoyl-[acyl-carrier protein] + NADP+ ⇌ 3-Oxooctanoyl-[acp] + NADPH + H+  (CYTOPLASM)
   Genes: FAS2 [CAALFM_C304830CA] or FAS2 [CAALFM_C304830CA] or CAALFM_C104460CA or FAS1 [CAALFM_C500190CA]
   KEGG R04536

25. Octanoyl-[acp]+Malonyl-[acyl-carrierprotein]=>3-Oxodecanoyl-[acp]+CO2+Acyl-carrierprotein (R04960_C25__cyto), EC 2.3.1.179, 2.3.1.41, 2.3.1.85, 2.3.1.86
   Octanoyl-[acp] + Malonyl-[acyl-carrier protein] + H+ → Acyl-carrier protein + CO2 + 3-Oxodecanoyl-[acp]  (CYTOPLASM)
   Genes: CEM1 [CAALFM_C305070WA] or FAS2 [CAALFM_C304830CA] or FAS1 [CAALFM_C500190CA] or FAS2 [CAALFM_C304830CA]
   KEGG R04960

26. (3R)-3-Hydroxydecanoyl-[acyl-carrierprotein]+NADP+<=>3-Oxodecanoyl-[acp]+NADPH (R04534_C25__cyto), EC 1.1.1.100, 2.3.1.85, 2.3.1.86
   NADP+ + (3R)-3-Hydroxydecanoyl-[acyl-carrier protein] ⇌ NADPH + H+ + 3-Oxodecanoyl-[acp]  (CYTOPLASM)
   Genes: FAS1 [CAALFM_C500190CA] or FAS2 [CAALFM_C304830CA] or FAS2 [CAALFM_C304830CA] or CAALFM_C104460CA
   KEGG R04534

27. Tetradecanoyl-[acp]+Malonyl-[acyl-carrierprotein]=>3-Oxohexadecanoyl-[acp]+CO2+Acyl-carrierprotein (R04968_C25__cyto), EC 2.3.1.179, 2.3.1.41, 2.3.1.85, 2.3.1.86
   Malonyl-[acyl-carrier protein] + H+ + Tetradecanoyl-[acp] → Acyl-carrier protein + 3-Oxohexadecanoyl-[acp] + CO2  (CYTOPLASM)
   Genes: FAS2 [CAALFM_C304830CA] or FAS1 [CAALFM_C500190CA] or CEM1 [CAALFM_C305070WA] or FAS2 [CAALFM_C304830CA]
   KEGG R04968

28. (3R)-3-Hydroxypalmitoyl-[acyl-carrierprotein]+NADP+<=>3-Oxohexadecanoyl-[acp]+NADPH+H+ (R04543_C25__cyto), EC 1.1.1.100, 2.3.1.85, 2.3.1.86
   NADP+ + (3R)-3-Hydroxypalmitoyl-[acyl-carrier protein] ⇌ NADPH + 3-Oxohexadecanoyl-[acp] + H+  (CYTOPLASM)
   Genes: FAS1 [CAALFM_C500190CA] or FAS2 [CAALFM_C304830CA] or FAS2 [CAALFM_C304830CA] or CAALFM_C104460CA
   KEGG R04543

29. Butyryl-[acp]+Malonyl-[acyl-carrierprotein]=>3-Oxohexanoyl-[acp]+CO2+Acyl-carrierprotein (R04952_C25__cyto), EC 2.3.1.179, 2.3.1.41, 2.3.1.85, 2.3.1.86
   Malonyl-[acyl-carrier protein] + H+ + Butyryl-[acp] → Acyl-carrier protein + 3-Oxohexanoyl-[acp] + CO2  (CYTOPLASM)
   Genes: FAS2 [CAALFM_C304830CA] or FAS1 [CAALFM_C500190CA] or CEM1 [CAALFM_C305070WA] or FAS2 [CAALFM_C304830CA]
   KEGG R04952

30. (R)-3-Hydroxyhexanoyl-[acp]+NADP+<=>3-Oxohexanoyl-[acp]+NADPH+H+ (R04953_C25__cyto), EC 1.1.1.100, 2.3.1.85, 2.3.1.86
   (R)-3-Hydroxyhexanoyl-[acp] + NADP+ ⇌ NADPH + 3-Oxohexanoyl-[acp] + H+  (CYTOPLASM)
   Genes: FAS1 [CAALFM_C500190CA] or FAS2 [CAALFM_C304830CA] or FAS2 [CAALFM_C304830CA] or CAALFM_C104460CA
   KEGG R04953

31. (R)-3-Hydroxydodecanoyl-[acp]+NADP+<=>3-Oxododecanoyl-[acp]+NADPH+H+ (R04964_C25__cyto), EC 1.1.1.100, 2.3.1.85, 2.3.1.86
   NADP+ + (R)-3-Hydroxydodecanoyl-[acp] ⇌ 3-Oxododecanoyl-[acp] + NADPH + H+  (CYTOPLASM)
   Genes: FAS2 [CAALFM_C304830CA] or FAS2 [CAALFM_C304830CA] or CAALFM_C104460CA or FAS1 [CAALFM_C500190CA]
   KEGG R04964

32. Decanoyl-[acp]+NADP+=>trans-Dec-2-enoyl-[acp]+NADPH+H+ (R04962_C25__cyto), EC 1.3.1.10, 1.3.1.104, 1.3.1.39, 2.3.1.85, 2.3.1.86
   NADPH + trans-Dec-2-enoyl-[acp] + H+ → Decanoyl-[acp] + NADP+  (CYTOPLASM)
   Genes: ETR1 [CAALFM_C300200CA] or MRF1 [CAALFM_C111700CA] or FAS1 [CAALFM_C500190CA] or FAS2 [CAALFM_C304830CA]
   KEGG R04962

33. (3R)-3-Hydroxypalmitoyl-[acyl-carrierprotein]<=>trans-Hexadec-2-enoyl-[acp]+H2O (R04544_C25__cyto), EC 2.3.1.85, 2.3.1.86, 4.2.1.59
   (3R)-3-Hydroxypalmitoyl-[acyl-carrier protein] ⇌ H2O + trans-Hexadec-2-enoyl-[acp]  (CYTOPLASM)
   Genes: FAS1 [CAALFM_C500190CA] or FAS1 [CAALFM_C500190CA] or FAS2 [CAALFM_C304830CA]
   KEGG R04544

34. Hexadecanoyl-[acp]+NAD+=>trans-Hexadec-2-enoyl-[acp]+NADH+H+ (R04969_C25__cyto), EC 1.3.1.9
   NADH + H+ + trans-Hexadec-2-enoyl-[acp] → Hexadecanoyl-[acp] + NAD+  (CYTOPLASM)
   Genes: FAS1 [CAALFM_C500190CA]
   KEGG R04969

35. Hexadecanoyl-[acp]+NADP+=>trans-Hexadec-2-enoyl-[acp]+NADPH+H+ (R04970_C25__cyto), EC 1.3.1.10, 1.3.1.104, 1.3.1.39, 2.3.1.85, 2.3.1.86
   NADPH + H+ + trans-Hexadec-2-enoyl-[acp] → Hexadecanoyl-[acp] + NADP+  (CYTOPLASM)
   Genes: MRF1 [CAALFM_C111700CA] or FAS1 [CAALFM_C500190CA] or ETR1 [CAALFM_C300200CA] or FAS2 [CAALFM_C304830CA]
   KEGG R04970

36. (R)-3-Hydroxydodecanoyl-[acp]<=>trans-Dodec-2-enoyl-[acp]+H2O (R04965_C25__cyto), EC 2.3.1.85, 2.3.1.86, 4.2.1.59
   (R)-3-Hydroxydodecanoyl-[acp] ⇌ trans-Dodec-2-enoyl-[acp] + H2O  (CYTOPLASM)
   Genes: FAS2 [CAALFM_C304830CA] or FAS1 [CAALFM_C500190CA] or FAS1 [CAALFM_C500190CA]
   KEGG R04965

37. Dodecanoyl-[acyl-carrierprotein]+NADP+=>trans-Dodec-2-enoyl-[acp]+NADPH+H+ (R04725_C25__cyto), EC 1.3.1.10, 1.3.1.104, 1.3.1.39, 2.3.1.85, 2.3.1.86
   NADPH + H+ + trans-Dodec-2-enoyl-[acp] → Dodecanoyl-[acyl-carrier protein] + NADP+  (CYTOPLASM)
   Genes: ETR1 [CAALFM_C300200CA] or MRF1 [CAALFM_C111700CA] or FAS2 [CAALFM_C304830CA] or FAS1 [CAALFM_C500190CA]
   KEGG R04725

38. Dodecanoyl-[acyl-carrierprotein]+NAD+=>trans-Dodec-2-enoyl-[acp]+NADH+H+ (R04724_C25__cyto), EC 1.3.1.9
   NADH + H+ + trans-Dodec-2-enoyl-[acp] → NAD+ + Dodecanoyl-[acyl-carrier protein]  (CYTOPLASM)
   Genes: FAS1 [CAALFM_C500190CA]
   KEGG R04724

39. (3R)-3-Hydroxybutanoyl-[acyl-carrierprotein]<=>But-2-enoyl-[acyl-carrierprotein]+H2O (R04428_C25__cyto), EC 2.3.1.85, 2.3.1.86, 4.2.1.59
   (3R)-3-Hydroxybutanoyl-[acyl-carrier protein] ⇌ But-2-enoyl-[acyl-carrier protein] + H2O  (CYTOPLASM)
   Genes: FAS1 [CAALFM_C500190CA] or FAS2 [CAALFM_C304830CA] or FAS1 [CAALFM_C500190CA]
   KEGG R04428

40. Butyryl-[acp]+NAD+=>But-2-enoyl-[acyl-carrierprotein]+NADH+H+ (R04429_C25__cyto), EC 1.3.1.9
   But-2-enoyl-[acyl-carrier protein] + NADH + H+ → NAD+ + Butyryl-[acp]  (CYTOPLASM)
   Genes: FAS1 [CAALFM_C500190CA]
   KEGG R04429

41. Butyryl-[acp]+NADP+=>But-2-enoyl-[acyl-carrierprotein]+NADPH+H+ (R04430_C25__cyto), EC 1.3.1.10, 1.3.1.104, 1.3.1.39, 2.3.1.85, 2.3.1.86
   But-2-enoyl-[acyl-carrier protein] + NADPH + H+ → Butyryl-[acp] + NADP+  (CYTOPLASM)
   Genes: ETR1 [CAALFM_C300200CA] or FAS1 [CAALFM_C500190CA] or FAS2 [CAALFM_C304830CA] or MRF1 [CAALFM_C111700CA]
   KEGG R04430

42. (3R)-3-Hydroxyoctanoyl-[acyl-carrierprotein]<=>trans-Oct-2-enoyl-[acp]+H2O (R04537_C25__cyto), EC 2.3.1.85, 2.3.1.86, 4.2.1.59
   (3R)-3-Hydroxyoctanoyl-[acyl-carrier protein] ⇌ trans-Oct-2-enoyl-[acp] + H2O  (CYTOPLASM)
   Genes: FAS2 [CAALFM_C304830CA] or FAS1 [CAALFM_C500190CA] or FAS1 [CAALFM_C500190CA]
   KEGG R04537

43. Octanoyl-[acp]+NAD+=>trans-Oct-2-enoyl-[acp]+NADH+H+ (R04958_C25__cyto), EC 1.3.1.9
   NADH + H+ + trans-Oct-2-enoyl-[acp] → Octanoyl-[acp] + NAD+  (CYTOPLASM)
   Genes: FAS1 [CAALFM_C500190CA]
   KEGG R04958

44. Octanoyl-[acp]+NADP+=>trans-Oct-2-enoyl-[acp]+NADPH+H+ (R04959_C25__cyto), EC 1.3.1.10, 1.3.1.104, 1.3.1.39, 2.3.1.85, 2.3.1.86
   NADPH + H+ + trans-Oct-2-enoyl-[acp] → Octanoyl-[acp] + NADP+  (CYTOPLASM)
   Genes: FAS1 [CAALFM_C500190CA] or MRF1 [CAALFM_C111700CA] or ETR1 [CAALFM_C300200CA] or FAS2 [CAALFM_C304830CA]
   KEGG R04959

45. (R)-3-Hydroxyhexanoyl-[acp]<=>trans-Hex-2-enoyl-[acp]+H2O (R04954_C25__cyto), EC 2.3.1.85, 2.3.1.86, 4.2.1.59
   (R)-3-Hydroxyhexanoyl-[acp] ⇌ trans-Hex-2-enoyl-[acp] + H2O  (CYTOPLASM)
   Genes: FAS1 [CAALFM_C500190CA] or FAS1 [CAALFM_C500190CA] or FAS2 [CAALFM_C304830CA]
   KEGG R04954

46. Hexanoyl-[acp]+NADP+=>trans-Hex-2-enoyl-[acp]+NADPH+H+ (R04956_C25__cyto), EC 1.3.1.10, 1.3.1.104, 1.3.1.39, 2.3.1.85, 2.3.1.86
   NADPH + H+ + trans-Hex-2-enoyl-[acp] → Hexanoyl-[acp] + NADP+  (CYTOPLASM)
   Genes: ETR1 [CAALFM_C300200CA] or MRF1 [CAALFM_C111700CA] or FAS1 [CAALFM_C500190CA] or FAS2 [CAALFM_C304830CA]
   KEGG R04956

47. Hexanoyl-[acp]+NAD+=>trans-Hex-2-enoyl-[acp]+NADH+H+ (R04955_C25__cyto), EC 1.3.1.9
   NADH + H+ + trans-Hex-2-enoyl-[acp] → Hexanoyl-[acp] + NAD+  (CYTOPLASM)
   Genes: FAS1 [CAALFM_C500190CA]
   KEGG R04955

48. (3R)-3-Hydroxytetradecanoyl-[acyl-carrierprotein]<=>trans-Tetradec-2-enoyl-[acp]+H2O (R04568_C25__cyto), EC 2.3.1.85, 2.3.1.86, 4.2.1.59
   (3R)-3-Hydroxytetradecanoyl-[acyl-carrier protein] ⇌ trans-Tetradec-2-enoyl-[acp] + H2O  (CYTOPLASM)
   Genes: FAS1 [CAALFM_C500190CA] or FAS2 [CAALFM_C304830CA] or FAS1 [CAALFM_C500190CA]
   KEGG R04568

49. Tetradecanoyl-[acp]+NAD+=>trans-Tetradec-2-enoyl-[acp]+NADH+H+ (R04966_C25__cyto), EC 1.3.1.9
   trans-Tetradec-2-enoyl-[acp] + NADH + H+ → NAD+ + Tetradecanoyl-[acp]  (CYTOPLASM)
   Genes: FAS1 [CAALFM_C500190CA]
   KEGG R04966

50. Tetradecanoyl-[acp]+NADP+=>trans-Tetradec-2-enoyl-[acp]+NADPH+H+ (R04967_C25__cyto), EC 1.3.1.10, 1.3.1.104, 1.3.1.39, 2.3.1.85, 2.3.1.86
   trans-Tetradec-2-enoyl-[acp] + NADPH + H+ → NADP+ + Tetradecanoyl-[acp]  (CYTOPLASM)
   Genes: ETR1 [CAALFM_C300200CA] or MRF1 [CAALFM_C111700CA] or FAS2 [CAALFM_C304830CA] or FAS1 [CAALFM_C500190CA]
   KEGG R04967

51. ATP+Acetyl-CoA+HCO3-=>ADP+Orthophosphate+Malonyl-CoA (R00742_C25__cyto), EC 6.4.1.2
   Acetyl-CoA + ATP + H+ + HCO3- → ADP + Orthophosphate + Malonyl-CoA  (CYTOPLASM)
   Genes: ACC1 [CAALFM_CR00640WA]
   KEGG R00742